One subsystem of SRR9220487.asm1 (Gibbons-Lab/2021_microbiome_course_data), a genome-scale metabolic model of an organism or community that the file does not name: 6 reactions and 11 genes.
The model file names no subsystems; reactions are grouped by the subsystem or pathway that their identifiers have in BiGG, VMH, KEGG or MetaCyc, so a group may be only a fragment of its pathway.

1. 4HGLSD, EC 1.2.1.88
   L 4 Hydroxyglutamate semialdehyde + H2O + Nicotinamide adenine dinucleotide <-> L erythro 4 Hydroxyglutamate + 2 H+ + Nicotinamide adenine dinucleotide - reduced  (cytosol)
   Genes: k141_25_31

2. Dehydroglycine Hydratase
   Dehydroglycine + H2O + H+ -> Glyoxylate + Ammonium  (cytosol)
   Genes: none (spontaneous)

3. Glyoxalate carboligase, EC 4.1.1.47
   2 Glyoxylate + H+ -> 2-Hydroxy-3-oxopropanoate + CO2  (cytosol)
   Genes: k141_45_25 or k141_90_15

4. Glycolate dehydrogenase (NAD), EC 1.1.1.26, 1.1.1.29, 1.1.1.79
   Glyoxylate + H+ + Nicotinamide adenine dinucleotide - reduced -> Glycolate + Nicotinamide adenine dinucleotide  (cytosol)
   Genes: k141_123_43 or k141_25_17 or k141_33_156 or (k141_33_5 and k141_33_6) or (k141_33_5 and k141_33_6 and k141_33_7)

5. Glycolate dehydrogenase (NADP), EC 1.1.1.79
   Glyoxylate + H+ + Nicotinamide adenine dinucleotide phosphate - reduced -> Glycolate + Nicotinamide adenine dinucleotide phosphate  (cytosol)
   Genes: k141_123_43 or k141_25_17

6. Glycerate kinase, EC 2.7.1.31
   ATP + (R)-Glycerate -> 3-Phospho-D-glycerate + ADP + H+  (cytosol)
   Genes: k141_33_155 or k141_90_9

Subsystem: Glyoxylate Metabolism